Phenylobacterium-zucineum (paromita98/RECONSTRUCTION-OF-GENOME-SCALE-METABOLIC-MODEL): (R)- and (S)-3-hydroxybutanoate biosynthesis (engineered)
Organism: Phenylobacterium zucineum
30 reactions and 13 genes.

- 2 Acetyl-CoA ⇌ CoA + Acetoacetyl-CoA in the cytosol. Acetyl-CoA:acetyl-CoA C-acetyltransferase (EC 2.3.1.9), encoded by NC_011144_1_1249111_1247864 or NC_011144_1_2245783_2244569 or NC_011144_1_2677146_2675965 or NC_011144_1_2871891_2870728 or NC_011144_1_3651534_3652730 or NC_011144_1_438655_439815 or NC_011144_1_840349_839177.
- NAD + (S)-3-Hydroxybutyryl-CoA ⇌ H+ + NADH + Acetoacetyl-CoA in the cytosol. (S)-3-Hydroxybutanoyl-CoA:NAD+ oxidoreductase (EC 1.1.1.35), encoded by NC_011144_1_3649523_3651433.
- H+ + NADPH + Acetoacetyl-CoA → NADP + (R)-3-Hydroxybutanoyl-CoA in the cytosol. (R)-3-Hydroxybutanoyl-CoA:NADP+ oxidoreductase (EC 1.1.1.36), encoded by NC_011144_1_3649511_3651433.
- 2 H+ + NADPH + Acetoacetyl-CoA → NADP + 3-Hydroxybutanoyl-CoA in the cytosol. (S)-3-Hydroxybutanoyl-CoA:NADP+ oxidoreductase (EC 1.1.1.36), encoded by NC_011144_1_3649511_3651433 or NC_011144_1_3580677_3581516.
- NAD + M_3_Hydroxybutyryl_CoA ⇌ 2 H+ + NADH + Acetoacetyl-CoA in the cytosol. 3_Hydroxybutyryl_CoA_reductase (EC 1.1.1.36), encoded by NC_011144_1_3649511_3651433.
- Acetyl-CoA + Butyryl-CoA ⇌ CoA + 3-Oxohexanoyl-CoA in the cytosol. butanoyl-CoA:acetyl-CoA C-butanoyltransferase (EC 2.3.1.9, 2.3.1.16), encoded by NC_011144_1_3651537_3652730 or NC_011144_1_438649_439815.
- NAD + (S)-Hydroxyhexanoyl-CoA ⇌ H+ + NADH + 3-Oxohexanoyl-CoA in the cytosol. (S)-Hydroxyhexanoyl-CoA:NAD+ oxidoreductase (EC 1.1.1.35), encoded by NC_011144_1_3649523_3651433.
- H+ + NADPH + 3-Oxohexanoyl-CoA ⇌ NADP + (R)-Hydroxyhexanoyl-CoA in the cytosol. (3R)-3-Hydroxyacyl-CoA:NADP+ oxidoreductase (EC 1.1.1.36), encoded by NC_011144_1_3649511_3651433.
- NAD + (S)-3-Hydroxyhexadecanoyl-CoA ⇌ H+ + NADH + 3-Oxopalmitoyl-CoA in the cytosol. (S)-3-Hydroxyhexadecanoyl-CoA:NAD+ oxidoreductase (EC 1.1.1.35), encoded by NC_011144_1_3649523_3651433.
- NAD + (S)-3-Hydroxydodecanoyl-CoA ⇌ H+ + NADH + 3-Oxododecanoyl-CoA in the cytosol. (S)-3-Hydroxydodecanoyl-CoA:NAD+ oxidoreductase (EC 1.1.1.35), encoded by NC_011144_1_3649523_3651433.
- H+ + NADPH + 3-Oxododecanoyl-CoA ⇌ NADP + (R)-3-Hydroxydodecanoyl-CoA in the cytosol. (R)-Hydroxyacyl-CoA:NADP oxidoreductase (EC 1.1.1.36), encoded by NC_011144_1_3649511_3651433.
- NAD + (S)-Hydroxydecanoyl-CoA ⇌ H+ + NADH + 3-Oxodecanoyl-CoA in the cytosol. (S)-Hydroxydecanoyl-CoA:NAD+ oxidoreductase (EC 1.1.1.35), encoded by NC_011144_1_3649523_3651433.
- H+ + NADPH + 3-Oxodecanoyl-CoA ⇌ NADP + (R)-Hydroxydecanoyl-CoA in the cytosol. (3R)-3-Hydroxyacyl-CoA:NADP+ oxidoreductase (EC 1.1.1.36), encoded by NC_011144_1_3649511_3651433.
- NAD + (S)-Hydroxyoctanoyl-CoA ⇌ H+ + NADH + 3-Oxooctanoyl-CoA in the cytosol. (S)-Hydroxyoctanoyl-CoA:NAD+ oxidoreductase (EC 1.1.1.35), encoded by NC_011144_1_3649523_3651433.
- H+ + NADPH + 3-Oxooctanoyl-CoA ⇌ NADP + (R)-Hydroxyoctanoyl-CoA in the cytosol. (3R)-3-Hydroxyacyl-CoA:NADP+ oxidoreductase (EC 1.1.1.36), encoded by NC_011144_1_3649511_3651433.
- NAD + 3alpha,7alpha,24-Trihydroxy-5beta-cholestanoyl-CoA ⇌ H+ + NADH + 3alpha,7alpha-Dihydroxy-5beta-24-oxocholestanoyl-CoA in the cytosol. 3alpha,7alpha,24-trihydroxy-5beta-cholestanoyl-CoA:NAD+ oxidoreductase (EC 1.1.1.35), encoded by NC_011144_1_3649523_3651433.
- NAD + 3alpha,7alpha,12alpha,24-Tetrahydroxy-5beta-cholestanoyl-CoA ⇌ H+ + NADH + 3alpha,7alpha,12alpha-Trihydroxy-5beta-24-oxocholestanoyl-CoA in the cytosol. 3alpha,7alpha,12alpha,24-tetrahydroxy-5beta-cholestanoyl-CoA:NAD+ oxidoreductase (EC 1.1.1.35), encoded by NC_011144_1_3649523_3651433.
- NAD + (24R,25R)-3alpha,7alpha,12alpha,24-Tetrahydroxy-5beta-cholestan-26- oyl-CoA ⇌ H+ + NADH + 3alpha,7alpha,12alpha-Trihydroxy-5beta-24-oxocholestanoyl-CoA in the cytosol. 3alpha,7alpha,12alpha,24-tetrahydroxy-5beta-cholestanoyl-CoA:NAD+ oxidoreductase (EC 1.1.1.35), encoded by NC_011144_1_3649523_3651433.
- NAD + (Hydroxymethylphenyl)succinyl-CoA ⇌ H+ + NADH + Benzoylsuccinyl-CoA in the cytosol. (3S)-3-Hydroxyacyl-CoA:NAD+ oxidoreductase (EC 1.1.1.35), encoded by NC_011144_1_3649523_3651433.
- H+ + NADH + 3-Oxoadipyl-CoA → NAD + (3S)-3-Hydroxyadipyl-CoA in the cytosol. (S)-3-hydroxyacyl-CoA:NAD+ oxidoreductase (EC 1.1.1.35), encoded by NC_011144_1_3649523_3651433.
- NAD + (S)-3-Hydroxyacyl-CoA ⇌ H+ + NADH + 3-Oxoacyl-CoA in the cytosol. (3S)-3-Hydroxyacyl-CoA:NAD+ oxidoreductase (EC 1.1.1.35), encoded by NC_011144_1_3649523_3651433.
- NADP + (R)-3-Hydroxyacyl-CoA ⇌ H+ + NADPH + 3-Oxoacyl-CoA in the cytosol. (3R)-3-Hydroxyacyl-CoA:NADP+ oxidoreductase (EC 1.1.1.36), encoded by NC_011144_1_3649511_3651433.
- H+ + NADH + 3-Oxotetradecanoyl-CoA → NAD + (S)-3-Hydroxytetradecanoyl-CoA in the cytosol. (S)-3-Hydroxytetradecanoyl-CoA:NAD+ oxidoreductase (EC 1.1.1.35), encoded by NC_011144_1_3649523_3651433.
- NAD + 3-Hydroxy-OPC8-CoA ⇌ H+ + NADH + 3-Oxo-OPC8-CoA in the cytosol. rxn07680 (EC 1.1.1.35), encoded by NC_011144_1_3649523_3651433.
- NAD + 3-Hydroxy-OPC6-CoA ⇌ H+ + NADH + 3-Oxo-OPC6-CoA in the cytosol. rxn07684 (EC 1.1.1.35), encoded by NC_011144_1_3649523_3651433.
- NAD + 3-Hydroxy-OPC4-CoA ⇌ H+ + NADH + 3-Oxo-OPC4-CoA in the cytosol. rxn07688 (EC 1.1.1.35), encoded by NC_011144_1_3649523_3651433.
- NAD + 3-Hydroxy-5-methylhex-4-enoyl-CoA ⇌ H+ + NADH + 5-Methyl-3-oxo-4-hexenoyl-CoA in the cytosol. 3-hydroxy-5-methylhex-4-enoyl-CoA:NAD+ oxidoreductase (EC 1.1.1.35), encoded by NC_011144_1_3649523_3651433.
- NAD + (S)-3-Hydroxyoctadecanoyl-CoA → H+ + NADH + 3-Oxostearoyl-CoA in the cytosol. 3-hydroxyacyl-CoA dehydrogenase (3-oxooctadecanoyl-CoA) (EC 1.1.1.35), encoded by NC_011144_1_3649523_3651433.
- H+ + NADPH + 3-Oxotetradecanoyl-CoA ⇌ NADP + (R)-3-hydroxytetradecanoyl-coa in the cytosol. (3R)-3-Hydroxyacyl-CoA:NADP+ oxidoreductase (EC 1.1.1.36), encoded by NC_011144_1_3649511_3651433.
- NAD + (2R)-3-hydroxy-2-methylpropanoate ⇌ H+ + NADH + (2S)-2-methyl-3-oxopropanoate in the cytosol. 3-Hydroxy-2-methylpropanoate:NAD+ oxidoreductase (EC 1.1.1.35), encoded by NC_011144_1_3649523_3651433 or NC_011144_1_1883576_1882701.